Cardiolipin Biosynthesis CL(18:1(9Z)/22:5(4Z,7Z,10Z,13Z,16Z)/18:2(9Z,12Z)/18:0) (SMP0293422, PW299048)

Organism: Mus musculus
Category: Metabolite Pathway / Metabolic
Propagated by homology from PW217674

Description
Cardiolipin (CL) is an important component of the inner mitochondrial membrane where it constitutes about 20% of the total lipid composition. It is essential for the optimal function of numerous enzymes that are involved in mitochondrial energy metabolism (Wikipedia). Cardiolipin biosynthesis occurs mainly in the mitochondria, but there also exists an alternative synthesis route for CDP-diacylglycerol that takes place in the endoplasmic reticulum. This second route may supplement this pathway. All membrane-localized enzymes are coloured dark green in the image. First, dihydroxyacetone phosphate (or glycerone phosphate) from glycolysis is used by the cytosolic enzyme glycerol-3-phosphate dehydrogenase [NAD(+)] to synthesize sn-glycerol 3-phosphate. Second, the mitochondrial outer membrane enzyme glycerol-3-phosphate acyltransferase esterifies an acyl-group to the sn-1 position of sn-glycerol 3-phosphate to form 1-acyl-sn-glycerol 3-phosphate (lysophosphatidic acid or LPA). Third, the enzyme 1-acyl-sn-glycerol-3-phosphate acyltransferase converts LPA into phosphatidic acid (PA or 1,2-diacyl-sn-glycerol 3-phosphate) by esterifying an acyl-group to the sn-2 position of the glycerol backbone. PA is then transferred to the inner mitochondrial membrane to continue cardiolipin synthesis. Fourth, magnesium-dependent phosphatidate cytidylyltransferase catalyzes the conversion of PA into CDP-diacylglycerol. Fifth, CDP-diacylglycerol--glycerol-3-phosphate 3-phosphatidyltransferase synthesizes phosphatidylglycerophosphate (PGP). Sixth, phosphatidylglycerophosphatase and protein-tyrosine phosphatase dephosphorylates PGP to form phosphatidylglycerol (PG). Last, cardiolipin synthase catalyzes the synthesis of cardiolipin by transferring a phosphatidyl group from a second CDP-diacylglycerol to PG. It requires a divalent metal cation cofactor.

Reactions among these elements
1. Dihydroxyacetone phosphate + NADH => Glycerol 3-phosphate + NAD; catalysed by Glycerol-3-phosphate dehydrogenase [NAD(+)], cytoplasmic (Gpd1)
2. Oleoyl-CoA + Glycerol 3-phosphate => Coenzyme A + LysoPA(18:1(9Z)/0:0); catalysed by Glycerol-3-phosphate acyltransferase (Gpam), glycerol-3-phosphate acyltransferase
3. LysoPA(18:1(9Z)/0:0) + Osbondoyl-CoA => PA(18:1(9Z)/22:5(4Z,7Z,10Z,13Z,16Z)) + Coenzyme A; catalysed by 1-Acyl-sn-glycerol-3-phosphate acyltransferase epsilon (Agpat5)
4. Cytidine triphosphate + PA(18:1(9Z)/22:5(4Z,7Z,10Z,13Z,16Z)) => Pyrophosphate + CDP-DG(18:1(9Z)/22:5(4Z,7Z,10Z,13Z,16Z)); catalysed by Phosphatidate cytidylyltransferase 2 (Cds2)
5. CDP-DG(18:1(9Z)/22:5(4Z,7Z,10Z,13Z,16Z)) + Glycerol 3-phosphate => PGP(18:1(9Z)/22:5(4Z,7Z,10Z,13Z,16Z)) + Cytidine monophosphate; catalysed by CDP-diacylglycerol--glycerol-3-phosphate 3-phosphatidyltransferase, mitochondrial (Pgs1)

Proteins
Glycerol-3-phosphate dehydrogenase [NAD(+)], cytoplasmic (Gpd1, P13707); Glycerol-3-phosphate dehydrogenase [NAD(+)], cytoplasmic (Gpd1, Q5DTS5); 1-Acyl-sn-glycerol-3-phosphate acyltransferase epsilon (Agpat5, Q9D1E8); 1-acyl-sn-glycerol-3-phosphate acyltransferase epsilon (Agpat5, Q8CGN6); Phosphatidate cytidylyltransferase 2 (Cds2, Q99L43); Phosphatidate cytidylyltransferase 2 (Cds2, Q6NSU1); CDP-diacylglycerol--glycerol-3-phosphate 3-phosphatidyltransferase, mitochondrial (Pgs1, Q8BHF7); CDP-diacylglycerol--glycerol-3-phosphate 3-phosphatidyltransferase, mitochondrial (Pgs1, Q8R4R7); Phosphatidylglycerophosphatase and protein-tyrosine phosphatase 1 (Ptpmt1, Q66GT5); Phosphatidylglycerophosphatase and protein-tyrosine phosphatase 1 (Ptpmt1, Q9D622); Glycerol-3-phosphate acyltransferase; Cardiolipin synthase

Genes in the diagram
Gpam, Crls1

Metabolites
CDP-DG(18:1(9Z)/22:5(4Z,7Z,10Z,13Z,16Z)); CDP-DG(18:2(9Z,12Z)/18:0); Coenzyme A; Cytidine monophosphate; Cytidine triphosphate; Dihydroxyacetone phosphate; Glycerol 3-phosphate; Hydrogen Ion; LysoPA(18:1(9Z)/0:0); NAD; NADH; Oleoyl-CoA; Osbondoyl-CoA; PA(18:1(9Z)/22:5(4Z,7Z,10Z,13Z,16Z)); PG(16:0/16:0); PGP(18:1(9Z)/22:5(4Z,7Z,10Z,13Z,16Z)); Phosphate; Pyrophosphate; Water

References
PMID 3027100, PMID 3755721, PMID 3015943, PMID 1721057, PMID 16682971, PMID 16141072